# Glycerolipid metabolism - Streptomyces hygroscopicus subsp. jinggangensis 5008
KEGG pathway shy00561
Organism: Streptomyces hygroscopicus subsp. jinggangensis 5008 (Prokaryotes > Bacteria > Actinomycetota > Streptomyces)
Genes are placed on KEGG's reference pathway by orthology. The organism may not use every step.
Class: Metabolism > Lipid metabolism

Acylglycerol degradation (module M00098, partly present):
Step 1: Triacylglycerol => 1,2-Diacyl-sn-glycerol. Triacylglycerol + H2O <=> 1,2-Diacyl-sn-glycerol + Fatty acid (R02250, EC 3.1.1.3). Catalysed by triacylglycerol lipase: SHJG_2155.
Step 2: 1,2-Diacyl-sn-glycerol => 1-Acylglycerol. 1,2-Diacyl-sn-glycerol + H2O <=> 1-Acylglycerol + Fatty acid (R02687, EC 3.1.1.3). Catalysed by triacylglycerol lipase: SHJG_2155.
Step 3: 1-Acylglycerol => Glycerol. Reaction R01351. No gene is listed for this step.

Further reactions:
* 1-Acyl-sn-glycerol 3-phosphate => Phosphatidate. Phosphatidate + CoA <=> 1-Acyl-sn-glycerol 3-phosphate + Acyl-CoA (R02241, EC 2.3.1.51). Catalysed by 1-acyl-sn-glycerol-3-phosphate acyltransferase: SHJG_3208, SHJG_2989, SHJG_2662, SHJG_3605.
* 1,2-Diacyl-sn-glycerol => Triacylglycerol. Triacylglycerol + CoA <=> 1,2-Diacyl-sn-glycerol + Acyl-CoA (R02251, EC 2.3.1.20). Catalysed by wax synthase / diacylglycerol O-acyltransferase: SHJG_7843.
* sn-Glycerol 3-phosphate => Glycerol. sn-Glycerol 3-phosphate + H2O <=> Glycerol + Orthophosphate (R00841, EC 3.1.3.21). Catalysed by glycerol-1-phosphatase: SHJG_3238.
* Glycerol => sn-Glycerol 3-phosphate. ATP + Glycerol <=> ADP + sn-Glycerol 3-phosphate (R00847, EC 2.7.1.30). Catalysed by glycerol kinase: SHJG_2084, SHJG_2816, SHJG_3099.
* Digalactosyl-diacylglycerol => 1,2-Diacyl-3-beta-D-galactosyl-sn-glycerol. Digalactosyl-diacylglycerol + H2O <=> 1,2-Diacyl-3-beta-D-galactosyl-sn-glycerol + D-Galactose (R04470, EC 3.2.1.22). Catalysed by alpha-galactosidase: SHJG_1048, SHJG_0110, SHJG_0246, SHJG_2526, SHJG_8422, SHJG_8426, SHJG_7663.
* Glycerone => Glycerone phosphate. Phosphoenolpyruvate + Glycerone <=> Pyruvate + Glycerone phosphate (R01012, EC 2.7.1.121). Catalysed by phosphoenolpyruvate---glycerone phosphotransferase subunit DhaK: SHJG_2269; phosphoenolpyruvate---glycerone phosphotransferase subunit DhaL: SHJG_2270; phosphoenolpyruvate---glycerone phosphotransferase subunit DhaM: SHJG_2271.
* D-Glyceraldehyde <=> D-Glycerate. D-Glyceraldehyde + NAD+ + H2O <=> D-Glycerate + NADH + H+ (R01752, EC 1.2.1.3). Catalysed by aldehyde dehydrogenase (NAD+): SHJG_6026, SHJG_3155, SHJG_5519, SHJG_2175, SHJG_0115, SHJG_0850.
* D-Glycerate => 2-Phospho-D-glycerate. D-Glycerate + ATP <=> 2-Phospho-D-glycerate + ADP (R08572, EC 2.7.1.165). Catalysed by glycerate 2-kinase: SHJG_7427.
* Glycerol <=> D-Glyceraldehyde. Glycerol + NADP+ <=> D-Glyceraldehyde + NADPH + H+ (R01041, EC 1.1.1.2). Catalysed by alcohol dehydrogenase (NADP+): SHJG_6057.
